Nicotinate and nicotinamide metabolism in Porphyromonas asaccharolytica (metagenomic species pangenome msp_1570)
Subsystem of Gut microbiome atlas model msp_1570, a genome-scale metabolic model of Porphyromonas asaccharolytica (metagenomic species pangenome msp_1570). It holds 15 reactions.
The model file names no subsystems; reactions are grouped by the subsystem or pathway that their identifiers have in BiGG, VMH, KEGG or MetaCyc, so a group may be only a fragment of its pathway.

1. NAD+ phosphohydrolase, EC 3.6.1.22, 3.6.1.9
   H2O + NAD → AMP + Nicotinamide ribonucleotide  (cytosol)

2. Nicotinamide-D-ribonucleotide amidohydrolase, EC 3.5.1.42
   H2O + Nicotinamide ribonucleotide → NH3 + Nicotinate ribonucleotide  (cytosol)

3. ATP:nicotinamide-nucleotide adenylyltransferase, EC 2.7.7.1, 2.7.7.18
   ATP + Nicotinate ribonucleotide ⇌ PPi + Deamido-NAD  (cytosol)

4. Deamino-NAD+:ammonia ligase (AMP-forming), EC 6.3.1.5
   ATP + NH3 + Deamido-NAD → NAD + PPi + AMP  (cytosol)

5. Deamido-NAD+:L-glutamine amido-ligase (AMP-forming), EC 6.3.5.1
   H2O + ATP + L-Glutamine + Deamido-NAD → NAD + PPi + AMP + L-Glutamate  (cytosol)

6. Deamino-NAD+ nucleotidohydrolase, EC 3.6.1.9, 3.6.1.22
   H2O + Deamido-NAD → AMP + Nicotinate ribonucleotide  (cytosol)

7. Nicotinate D-ribonucleotide phosphohydrolase, EC 3.1.3.5
   H2O + Nicotinate ribonucleotide → Phosphate + H+ + Nicotinate D-ribonucleoside  (cytosol)

8. Nicotinate D-ribonucleoside:orthophosphate ribosyltransferase, EC 2.4.2.1
   Phosphate + Nicotinate D-ribonucleoside ⇌ Niacin + Ribose 1-phosphate  (cytosol)

9. N-Ribosylnicotinamide:orthophosphate ribosyltransferase, EC 2.4.2.1
   Phosphate + N-Ribosylnicotinamide ⇌ Nicotinamide + Ribose 1-phosphate  (cytosol)

10. Nicotinate-nucleotide:pyrophosphate phosphoribosyltransferase, EC 2.4.2.19
   CO2 + PPi + Nicotinate ribonucleotide ⇌ 2 H+ + PRPP + Quinolinate  (cytosol)

11. Nicotinamide ribonucleotide phosphohydrolase, EC 3.1.3.5
   H2O + Nicotinamide ribonucleotide → Phosphate + H+ + N-Ribosylnicotinamide  (cytosol)

12. ATP:NAD+ 2'-phosphotransferase, EC 2.7.1.23
   ATP + NAD → NADP + ADP  (cytosol)

13. NADPH:NAD+ oxidoreductase (B-specific), EC 1.6.1.1, 1.6.1.2
   NAD + NADPH ⇌ NADH + NADP  (cytosol)

14. L-aspartate oxidase, EC 1.4.3.16
   O2 + L-Aspartate → H2O2 + H+ + Iminoaspartate  (cytosol)

15. quinolinate synthase, EC 2.5.1.72
   Glycerone-phosphate + Iminoaspartate → 2 H2O + Phosphate + H+ + Quinolinate  (cytosol)